Lipopolysaccharide Biosynthesis / Recycling in an organism or community that the file does not name
Subsystem of 1A01 (sirno/niche_expansion_data), a genome-scale metabolic model of an organism or community that the file does not name. It holds 38 reactions and 34 genes.
The model file names no subsystems; reactions are grouped by the subsystem or pathway that their identifiers have in BiGG, VMH, KEGG or MetaCyc, so a group may be only a fragment of its pathway.

1. KDO(2)-lipid IV A transport via ABC system (periplasm to extracellular)
   ATP [cytosol] + H2O [cytosol] + KDO(2)-lipid IV(A) [periplasm] → ADP [cytosol] + H+ [cytosol] + Phosphate [cytosol] + KDO(2)-lipid IV(A) [extracellular space]
   Genes: (SEED_fig_666_1450_peg_210 and SEED_fig_666_1450_peg_211 and SEED_fig_666_1450_peg_212 and SEED_fig_666_1450_peg_238) or (SEED_fig_666_1450_peg_210 and SEED_fig_666_1450_peg_211 and SEED_fig_666_1450_peg_212 and SEED_fig_666_1450_peg_237 and SEED_fig_666_1450_peg_238)

2. 3-deoxy -D-manno-octulosonic -acid 8-phosphate synthase, EC 2.5.1.55
   D-Arabinose 5-phosphate + H2O + Phosphoenolpyruvate → 3-Deoxy-D-manno-octulosonate 8-phosphate + Phosphate  (cytosol)
   Genes: SEED_fig_666_1450_peg_4111

3. 3-deoxy-manno-octulosonate-8-phosphatase, EC 3.1.3.45
   H2O + 3-Deoxy-D-manno-octulosonate 8-phosphate → 3-Deoxy-D-manno-2-octulosonate + Phosphate  (cytosol)
   Genes: SEED_fig_666_1450_peg_213

4. 3-deoxy-manno-octulosonate cytidylyltransferase, EC 2.7.7.38
   CTP + 3-Deoxy-D-manno-2-octulosonate → CMP-3-deoxy-D-manno-octulosonate + Diphosphate  (cytosol)
   Genes: SEED_fig_666_1450_peg_4418

5. 3-deoxy-D-manno-octulosonic acid transferase, EC 2.4.99.12
   CMP-3-deoxy-D-manno-octulosonate + 2,3,2'3'-Tetrakis(beta-hydroxymyristoyl)-D-glucosaminyl-1,6-beta-D-glucosamine 1,4'-bisphosphate → CMP + H+ + KDO-lipid IV(A)  (cytosol)
   Genes: SEED_fig_666_1450_peg_1067

6. 3-deoxy-D-manno-octulosonic acid transferase, EC 2.4.99.13
   CMP-3-deoxy-D-manno-octulosonate + KDO-lipid IV(A) → CMP + H+ + KDO(2)-lipid IV(A)  (cytosol)
   Genes: SEED_fig_666_1450_peg_1067

7. Endotoxin Synthesis (lauroyl transferase), EC 2.3.1.241
   Dodecanoyl-ACP (n-C12:0ACP) + KDO(2)-lipid IV(A) → Acyl carrier protein + KDO(2)-lipid IV(A) with laurate  (cytosol)
   Genes: SEED_fig_666_1450_peg_1055

8. UDP-N-acetylglucosamine acyltransferase, EC 2.3.1.129
   (R)-3-Hydroxytetradecanoyl-[acyl-carrier protein] + UDP-N-acetyl-D-glucosamine ⇌ Acyl carrier protein + UDP-3-O-(3-hydroxytetradecanoyl)-N-acetylglucosamine  (cytosol)
   Genes: SEED_fig_666_1450_peg_2298 or (SEED_fig_666_1450_peg_2298 and SEED_fig_666_1450_peg_2543)

9. UDP-3-O-acetylglucosamine deacetylase, EC 3.5.1.108
   H2O + UDP-3-O-(3-hydroxytetradecanoyl)-N-acetylglucosamine → Acetate + UDP-3-O-(3-hydroxytetradecanoyl)-D-glucosamine  (cytosol)
   Genes: SEED_fig_666_1450_peg_1509

10. UDP-3-O-(3-hydroxymyristoyl)glucosamine acyltransferase, EC 2.3.1.191
   (R)-3-Hydroxytetradecanoyl-[acyl-carrier protein] + UDP-3-O-(3-hydroxytetradecanoyl)-D-glucosamine → Acyl carrier protein + H+ + UDP-2,3-bis(3-hydroxytetradecanoyl)glucosamine  (cytosol)
   Genes: SEED_fig_666_1450_peg_2296

11. Lipid A disaccaride synthase, EC 2.4.1.182
   2,3-Bis(3-hydroxytetradecanoyl)-beta-D-glucosaminyl 1-phosphate + UDP-2,3-bis(3-hydroxytetradecanoyl)glucosamine → H+ + Lipid A Disaccharide + UDP  (cytosol)
   Genes: SEED_fig_666_1450_peg_2299

12. Tetraacyldisaccharide 4'kinase, EC 2.7.1.130
   ATP + Lipid A Disaccharide → ADP + H+ + 2,3,2'3'-Tetrakis(beta-hydroxymyristoyl)-D-glucosaminyl-1,6-beta-D-glucosamine 1,4'-bisphosphate  (cytosol)
   Genes: SEED_fig_666_1450_peg_4416

13. UDP-sugar hydrolase, EC 3.6.1.54
   H2O + UDP-2,3-bis(3-hydroxytetradecanoyl)glucosamine → 2 H+ + 2,3-Bis(3-hydroxytetradecanoyl)-beta-D-glucosaminyl 1-phosphate + UMP  (cytosol)
   Genes: SEED_fig_666_1450_peg_4112 or SEED_fig_666_1450_peg_4460

14. Endotoxin Synthesis (myristoyl transferase), EC 2.3.1.243
   KDO(2)-lipid IV(A) with laurate + Myristoyl-ACP (n-C14:0ACP) → Acyl carrier protein + KDO(2)-lipid (A)  (cytosol)
   Genes: SEED_fig_666_1450_peg_1080

15. Heptosyltransferase I (LPS core synthesis), EC 2.4
   ADP-L-glycero-D-manno-heptose + KDO(2)-lipid (A) → ADP + H+ + Heptosyl-kdo2-lipidA  (cytosol)

16. Heptosyltransferase II (LPS core synthesis), EC 2
   ADP-L-glycero-D-manno-heptose + Heptosyl-kdo2-lipidA → ADP + H+ + Heptosyl-heptosyl-kdo2-lipidA  (cytosol)
   Genes: SEED_fig_666_1450_peg_1065

17. Glucosyltransferase (LPS core synthesis) (glucosyl-(1->4Hep1)-heptosyl-(1->3)-heptosyl-(1->5)-kdo2-lipidA)
   Heptosyl-heptosyl-kdo2-lipidA + UDPglucose → H+ + UDP + Glucosyl-heptosyl-heptosyl-kdo2-lipidA  (cytosol)
   Genes: SEED_fig_666_1450_peg_1070

18. Heptosyltransferase (LPS core synthesis) (heptosyl-(1->3Hep2)-glucosyl-(1->4Hep1)-heptosyl-(1->3)-heptosyl-(1->5)-kdo2-lipidA)
   ADP-L-glycero-D-manno-heptose + Glucosyl-heptosyl-heptosyl-kdo2-lipidA → ADP + H+ + Heptosyl-glucosyl-heptosyl-heptosyl-kdo2-lipidA  (cytosol)

19. Geobacter metallireucens modelified lipid A transport via ABC system (periplasm)
   ATP [cytosol] + H2O [cytosol] + Heptosyl-glucosyl-heptosyl-heptosyl-kdo2-lipidA [cytosol] → ADP [cytosol] + H+ [cytosol] + Phosphate [cytosol] + Heptosyl-glucosyl-heptosyl-heptosyl-kdo2-lipidA [periplasm]
   Genes: SEED_fig_666_1450_peg_1192

20. 4-amino-4-deoxy-L-arabinotransferase (LPS lipid A modification, periplasmic face of membrane))
   Undecaprenyl phosphate-4-amino-4-deoxy-L-arabinose + Heptosyl-glucosyl-heptosyl-heptosyl-kdo2-lipidA → Undecaprenyl phosphate + 4-Amino-4-deoxy-L-arabinose modified core oligosaccharide lipid A (G. metallireducens, variant 1)  (periplasm)
   Genes: SEED_fig_666_1450_peg_2715

21. G. metallireducens core lipid A transport via ABC system (periplasm to extracellular)
   ATP [cytosol] + H2O [cytosol] + 4-Amino-4-deoxy-L-arabinose modified core oligosaccharide lipid A (G. metallireducens, variant 1) [periplasm] → ADP [cytosol] + H+ [cytosol] + Phosphate [cytosol] + 4-Amino-4-deoxy-L-arabinose modified core oligosaccharide lipid A (G. metallireducens, variant 1) [extracellular space]

22. Undecaprenyl phosphate transport (cytoplasm to periplasm)
   Undecaprenyl phosphate [periplasm] → Undecaprenyl phosphate [cytosol]

23. Lipid A transport via ABC system (periplasm)
   ATP [cytosol] + H2O [cytosol] + KDO(2)-lipid (A) [cytosol] → ADP [cytosol] + H+ [cytosol] + Phosphate [cytosol] + KDO(2)-lipid (A) [periplasm]
   Genes: SEED_fig_666_1450_peg_1192 or SEED_fig_666_1450_peg_4415

24. Lipid A transport via ABC system (periplasm to extracellular)
   ATP [cytosol] + H2O [cytosol] + KDO(2)-lipid (A) [periplasm] → ADP [cytosol] + H+ [cytosol] + Phosphate [cytosol] + KDO(2)-lipid (A) [extracellular space]
   Genes: (SEED_fig_666_1450_peg_210 and SEED_fig_666_1450_peg_211 and SEED_fig_666_1450_peg_212 and SEED_fig_666_1450_peg_238) or (SEED_fig_666_1450_peg_210 and SEED_fig_666_1450_peg_211 and SEED_fig_666_1450_peg_212 and SEED_fig_666_1450_peg_237 and SEED_fig_666_1450_peg_238)

25. Phosphoethanolamine transferase (c-C16:1)
   KDO(2)-lipid (A) + Phosphatidylethanolamine (dihexadec-9enoyl, n-C16:1) → 1,2-Diacyl-sn-glycerol (dihexadec-9-enoyl, n-C16:1) + Phosphoethanolamine KDO(2)-lipid (A)  (periplasm)
   Genes: SEED_fig_666_1450_peg_3846

26. Phosphoethanolamine lipid A transport via ABC system (periplasm to extracellular)
   ATP [cytosol] + H2O [cytosol] + Phosphoethanolamine KDO(2)-lipid (A) [periplasm] → ADP [cytosol] + H+ [cytosol] + Phosphate [cytosol] + Phosphoethanolamine KDO(2)-lipid (A) [extracellular space]
   Genes: (SEED_fig_666_1450_peg_210 and SEED_fig_666_1450_peg_211 and SEED_fig_666_1450_peg_212 and SEED_fig_666_1450_peg_238) or (SEED_fig_666_1450_peg_210 and SEED_fig_666_1450_peg_211 and SEED_fig_666_1450_peg_212 and SEED_fig_666_1450_peg_237 and SEED_fig_666_1450_peg_238)

27. Endotoxin Synthesis (palmitoleoyl ACP)
   Cis-hexadec-9-enoyl-[acyl-carrier protein] (n-C16:1) + KDO(2)-lipid IV(A) → Acyl carrier protein + KDO(2)-lipid IV(A) with palmitoleoyl  (cytosol)
   Genes: SEED_fig_666_1450_peg_1055

28. Endotoxin Synthesis (myristoyl transferase)
   KDO(2)-lipid IV(A) with palmitoleoyl + Myristoyl-ACP (n-C14:0ACP) → Acyl carrier protein + Cold adapted KDO(2)-lipid (A)  (cytosol)
   Genes: SEED_fig_666_1450_peg_1080

29. Lipid (cold) A transport via ABC system (periplasm)
   ATP [cytosol] + H2O [cytosol] + Cold adapted KDO(2)-lipid (A) [cytosol] → ADP [cytosol] + H+ [cytosol] + Phosphate [cytosol] + Cold adapted KDO(2)-lipid (A) [periplasm]
   Genes: SEED_fig_666_1450_peg_4415

30. Cold lipid A transport via ABC system (periplasm to extracellular)
   ATP [cytosol] + H2O [cytosol] + Cold adapted KDO(2)-lipid (A) [periplasm] → ADP [cytosol] + H+ [cytosol] + Phosphate [cytosol] + Cold adapted KDO(2)-lipid (A) [extracellular space]
   Genes: (SEED_fig_666_1450_peg_210 and SEED_fig_666_1450_peg_211 and SEED_fig_666_1450_peg_212 and SEED_fig_666_1450_peg_238) or (SEED_fig_666_1450_peg_210 and SEED_fig_666_1450_peg_211 and SEED_fig_666_1450_peg_212 and SEED_fig_666_1450_peg_237 and SEED_fig_666_1450_peg_238)

31. Sedoheptulose 7-phosphate isomerase, EC 5.3.1.28
   Sedoheptulose 7-phosphate → D-Glycero-D-manno-heptose 7-phosphate  (cytosol)
   Genes: SEED_fig_666_1450_peg_1527 or SEED_fig_666_1450_peg_2315 or SEED_fig_666_1450_peg_3850

32. D-glycero-D-manno-heptose 7-phosphate kinase
   ATP + D-Glycero-D-manno-heptose 7-phosphate → ADP + D-Glycero-D-manno-heptose 1,7-bisphosphate + H+  (cytosol)
   Genes: SEED_fig_666_1450_peg_1548

33. D-glycero-D-manno-heptose 1,7-bisphosphate phosphatase
   D-Glycero-D-manno-heptose 1,7-bisphosphate + H2O → D-Glycero-D-manno-heptose 1-phosphate + Phosphate  (cytosol)
   Genes: SEED_fig_666_1450_peg_2259 or SEED_fig_666_1450_peg_3511

34. D-glycero-D-manno-hepose 1-phosphate adenyltransferase, EC 2.7.7.70
   ATP + D-Glycero-D-manno-heptose 1-phosphate + H+ → ADP-D-glycero-D-manno-heptose + Diphosphate  (cytosol)
   Genes: SEED_fig_666_1450_peg_1548

35. ADP-D-glycero-D-manno-heptose epimerase, EC 5.1.3.20
   ADP-D-glycero-D-manno-heptose → ADP-L-glycero-D-manno-heptose  (cytosol)
   Genes: SEED_fig_666_1450_peg_1081 or SEED_fig_666_1450_peg_2357

36. UDP-glucuronate C-4'' decarboxylase, EC 1.1.1.305
   NAD+ + UDP-D-glucuronate → CO2 + NADH + UDP-4-keto-pyranose  (cytosol)

37. UDP-4''-ketopentose:UDP-4-amino-4-deoxy-L-arabinose aminotransferase, EC 2.6.1.87
   L-Glutamate + UDP-4-keto-pyranose ⇌ 2-Oxoglutarate + Uridine 5''-diphospho-{beta}-4-deoxy-4-amino-L-arabinose  (cytosol)
   Genes: SEED_fig_666_1450_peg_1072

38. Transport (cytoplasm to periplasm)
   Undecaprenyl phosphate-4-amino-4-deoxy-L-arabinose [cytosol] → Undecaprenyl phosphate-4-amino-4-deoxy-L-arabinose [periplasm]